Alanine and aspartate metabolism in Streptococcus mutans 11A1
Subsystem of AGORA2 Streptococcus mutans 11A1, a genome-scale metabolic model of Streptococcus mutans 11A1, version 2.01. It holds 8 reactions and 9 genes.

1. Alanine Racemase, EC 5.1.1.1
   L-alanine <-> D-alanine  (cytosol)
   Genes: 857155.3.957.peg

2. D-alanine--D-alanine ligase (EC 6.3.2.4)
   2 D-alanine + ATP -> ADP + D-Alanyl-D-alanine + H+ + phosphate  (cytosol)

3. N-Acetyl-L-Aspartate Amidohydrolase, EC 3.5.1.15
   N-acetyl-L-aspartate(2-) + H2O -> Acetate + L-aspartate  (cytosol)
   Genes: SMU3_RS04570

4. Argininosuccinate Synthase, EC 6.3.4.5
   L-aspartate + ATP + L-citrulline -> AMP + N(omega)-(L-Arginino)succinate + H+ + Diphosphate  (cytosol)
   Genes: 857155.3.197_23.peg

5. Argininosuccinate Lyase, EC 4.3.2.1
   N(omega)-(L-Arginino)succinate <-> L-arginine + Fumarate  (cytosol)
   Genes: 857155.3.1167_25.peg or 857155.3.198_26.peg

6. Asparagine Synthase (Glutamine-Hydrolysing), EC 6.3.5.4
   L-aspartate + ATP + L-glutamine + H2O -> AMP + L-asparagine + L-glutamate + H+ + Diphosphate  (cytosol)

7. L-Asparagine Amidohydrolase / Cyanoamino Acid Metabolism / Nitrogen Metabolism Ec:3.5.1.1 Ec:3.5.1.38
   L-asparagine + H2O -> L-aspartate + Ammonium  (cytosol)
   Genes: 857155.3.960_15.peg

8. Aspartate Transaminase, EC 2.6.1.1
   2-Oxoglutarate + L-aspartate <-> L-glutamate + Oxaloacetate  (cytosol)
   Genes: 857155.3.1470.peg or 857155.3.1703.peg or 857155.3.787.peg

Genes: 857155.3.957.peg, 857155.3.1167_25.peg, 857155.3.198_26.peg, 857155.3.197_23.peg, 857155.3.1470.peg, 857155.3.1703.peg, 857155.3.787.peg, SMU3_RS04570, 857155.3.960_15.peg